Drug metabolism - other enzymes in Treponema pallidum subsp. endemicum
Subsystem of 53436.3 (emmamglass/Bacterial_Pathogens_GENRE_Database), a genome-scale metabolic model of Treponema pallidum subsp. endemicum. It holds 4 reactions and 4 genes.
The model file names no subsystems; reactions are grouped by the subsystem or pathway that their identifiers have in BiGG, VMH, KEGG or MetaCyc, so a group may be only a fragment of its pathway.
Gene identifiers with a prefix, such as aps:CFPG_756, appear to be sequence matches in KEGG and can belong to other species.

1. 6-thioinosine 5'-monophosphate:NAD+ oxidoreductase (rxn11768_c), EC 1.1.1.205
   6-Thioinosine 5'-monophosphate + H2O + NAD <-> 6-Thioxanthine 5'-monophosphate + NADH + H+  (cytosol)
   Genes: aps:CFPG_756

2. 5-fluorouridine:phosphate alpha-D-ribosyltransferase (rxn11757_c), EC 2.4.2.3
   5-FU + Ribose 1-phosphate -> 5-Fluorouridine + Phosphate  (cytosol)
   Genes: tpa:TP_1027

3. ATP:5-fluorouridine 5'-phosphotransferase (rxn11760_c), EC 2.7.1.48
   5-Fluorouridine + ATP <-> 5-Fluorouridine monophosphate + ADP + H+  (cytosol)
   Genes: tpc:TPECDC2_0667

4. 5'-deoxy-5-fluorocytidine aminohydrolase (rxn11749_c), EC 3.5.4.5
   5'-Deoxy-5-fluorocytidine + H2O + H+ <-> Doxifluridine + NH3  (cytosol)
   Genes: dau:Daud_2046